Valerate metabolism in an organism or community that the file does not name
Subsystem of universal_model (complicatedZ/CGP), a genome-scale metabolic model of an organism or community that the file does not name. It holds 11 reactions.

1. 5-hydroxyvalerate dehydrogenase
   H+ + NADH + 5-Oxopentanoate ⇌ NAD+ + 5-Hydroxyvalerate,5-Hydroxypentanoate  (cytosol)

2. Acetyl-CoA:5-hydroxyvalerate CoA-transferase
   Acetyl-CoA + 5-Hydroxyvalerate,5-Hydroxypentanoate → Acetate + 5-Hydroxyvaleryl-CoA,5-Hydroxypentanoyl-CoA  (cytosol)

3. 5-hydroxyvaleryl-CoA dehydrogenase
   FAD + 5-Hydroxyvaleryl-CoA,5-Hydroxypentanoyl-CoA ⇌ FADH2 + 5-Hydroxy-2-pentenoyl-CoA  (cytosol)

4. 5-Hydroxy-2-pentenoyl-CoA dehydratase
   5-Hydroxy-2-pentenoyl-CoA → H2O + 2,4-Pentadienoyl-CoA  (cytosol)

5. 2,4-pentadienoyl- CoA reductase
   H+ + NADH + 2,4-Pentadienoyl-CoA ⇌ NAD+ + 3-pentenoyl-CoA  (cytosol)

6. 3-pentenoyl-CoA ?½?ô3,?½?ô2-isomerase
   3-pentenoyl-CoA ⇌ 2-pentenoyl-CoA  (cytosol)

7. 3-Hydroxyisovaleryl-CoA generation (hypothetical reaction)
   H2O + 2-pentenoyl-CoA ⇌ 3-Hydroxyisovaleryl-CoA  (cytosol)

8. 3-Hydroxyisovaleryl-CoA cleavage (hypothetical reaction)
   2 3-Hydroxyisovaleryl-CoA → Acetate + H+ + Propanoyl-CoA + Pentanoyl Coenzyme A  (cytosol)

9. Valeryl-CoA:acetate CoA transferase
   Acetate + Pentanoyl Coenzyme A → Acetyl-CoA + Valeric Acid  (cytosol)

10. Valeryl-CoA dehydrogenase
   2-pentenoyl-CoA + 4-pentenoyl-CoA ⇌ 2,4-Pentadienoyl-CoA + Pentanoyl Coenzyme A  (cytosol)

11. 2,4-pentadienoyl- CoA reductase
   FADH2 + 2,4-Pentadienoyl-CoA ⇌ FAD + 4-pentenoyl-CoA  (cytosol)